One subsystem of filtered-Reactions.tbl (DriesClose/Validation-PaRMMoSaHN), a genome-scale metabolic model of an organism or community that the file does not name: 14 reactions and 11 genes.

reaction | equation | compartment | EC | gene rule | PMID
glutamate racemase | L-Glutamate <=> D-Glutamate | cytosol | 5.1.1.3 | MAHDIM_07305 | -
UDP-N-acetylmuramoyl-L-alanine:D-glutamate ligase(ADP-forming) | ATP + D-Glutamate + UDP-N-acetylmuramoyl-L-alanine => Phosphate + H+ + ADP + UDP-N-acetylmuramoyl-L-alanyl-D-glutamate | cytosol | 6.3.2.9 | MAHDIM_08665 | -
UDP-N-acetylmuramoyl-L-alanyl-D-glutamate:(L)-meso-2,6-diaminoheptanedioate gamma-ligase (ADP-forming) | ATP + meso-2,6-Diaminopimelate + UDP-N-acetylmuramoyl-L-alanyl-D-glutamate => Phosphate + H+ + ADP + UDP-N-acetylmuramoyl-L-alanyl-D-gamma-glutamyl-meso-2-6-diaminopimelate | cytosol | 6.3.2.13 | MAHDIM_10240 | -
UDP-N-acetylmuramoyl-L-alanyl-D-glutamyl-meso-2,6-diaminoheptanedioate:D-alanyl-D-alanine ligase(ADP-forming) | ATP + Ala-Ala + UDP-N-acetylmuramoyl-L-alanyl-D-gamma-glutamyl-meso-2-6-diaminopimelate => Phosphate + H+ + ADP + UDP-N-acetylmuramoyl-L-alanyl-D-glutamyl-6-carboxy-L-lysyl-D-alanyl- D-alanine | cytosol | 6.3.2.10 | MAHDIM_02360 | -
UDP-N-acetylmuramoyl-L-alanyl-gamma-D-glutamyl-meso-2,6-diaminopimeloyl-D-alanyl-D-alanine:undecaprenyl-phosphate phospho-N-acetylmuramoyl-pentapeptide-transferase | UDP-N-acetylmuramoyl-L-alanyl-D-glutamyl-6-carboxy-L-lysyl-D-alanyl- D-alanine + Undecaprenylphosphate <=> UMP + Undecaprenyl-diphospho-N-acetylmuramoyl-L-alanyl-D-glutamyl-meso-2-6-diaminopimeloyl-D-alanyl-D-alanine | cytosol | 2.7.8.13 | MAHDIM_05085 | -
UDPMurAc(oyl-L-Ala-D-gamma-Glu-L-Lys-D-Ala-D-Ala):undecaprenyl-phosphate phospho-N-acetylmuramoyl-pentapeptide-transferase | Undecaprenylphosphate + UDPMurAc(oyl-L-Ala-D-gamma-Glu-L-Lys-D-Ala-D-Ala) <=> UMP + MurAc(oyl-L-Ala-D-gamma-Glu-L-Lys-D-Ala-D-Ala)-diphospho- undecaprenol | cytosol | 2.7.8.13 | MAHDIM_05085 | -
UDP-N-acetyl-D-glucosamine:N-acetyl-alpha-D-muramyl(oyl-L-Ala-gamma-D-Glu-L-Lys-D-Ala-D-Ala)-diphosphoundecaprenol 4-beta-N-acetylglucosaminlytransferase | UDP-N-acetylglucosamine + MurAc(oyl-L-Ala-D-gamma-Glu-L-Lys-D-Ala-D-Ala)-diphospho- undecaprenol <=> UDP + Undecaprenyl-diphospho-N-acetylmuramoyl-(N-acetylglucosamine)-L-alanyl-gamma-D-glutamyl-L-lysyl-D-alanyl-D-alanine | cytosol | 2.4.1.227 | MAHDIM_08660 | -
UDP-N-acetyl-D-glucosamine:undecaprenyl-diphospho-N-acetylmuramoyl-L-alanyl-gamma-D-glutamyl-meso-2,6-diaminopimeloyl-D-alanyl-D-alanine 4-beta-N-acetylglucosaminlytransferase | UDP-N-acetylglucosamine + Undecaprenyl-diphospho-N-acetylmuramoyl-L-alanyl-D-glutamyl-meso-2-6-diaminopimeloyl-D-alanyl-D-alanine <=> UDP + Undecaprenyl-diphospho-N-acetylmuramoyl--N-acetylglucosamine-L-ala-D-glu-meso-2-6-diaminopimeloyl-D-ala-D-ala | cytosol | 2.4.1.227 | MAHDIM_08660 | -
Phosphoenolpyruvate:UDP-N-acetyl-D-glucosamine 1-carboxyvinyl-transferase | Phosphoenolpyruvate + UDP-N-acetylglucosamine => Phosphate + UDP-N-acetylglucosamine enolpyruvate | cytosol | 2.5.1.7 | MAHDIM_02205 or MAHDIM_03020 | -
UDP-N-acetylmuramate:NADP+ oxidoreductase | H+ + NADH + UDP-N-acetylglucosamine enolpyruvate => NAD + UDP-MurNAc | cytosol | 1.3.1.98, 1.1.1.158 | MAHDIM_06615 | -
UDP-N-acetylmuramate:L-alanine ligase (ADP-forming) | ATP + L-Alanine + UDP-MurNAc => Phosphate + H+ + ADP + UDP-N-acetylmuramoyl-L-alanine | cytosol | 6.3.2.8 | MAHDIM_11720 | -
UDP-N-acetylmuramate:NADP+ oxidoreductase | H+ + NADPH + UDP-N-acetylglucosamine enolpyruvate => NADP + UDP-MurNAc | cytosol | 1.3.1.98, 1.1.1.158 | MAHDIM_06615 | -
D-AlanineD-Alanine ligase (ADP-forming) | ATP + 2 D-Alanine => Phosphate + H+ + ADP + Ala-Ala | cytosol | 6.3.2.4 | MAHDIM_02355 | -
UDP-N-acetylmuramoyl-L-alanyl-D-glutamyl-L-lysine:alanyl-D-alanine ligase (ADP-forming) | ATP + Ala-Ala + UDP-N-acetylmuramoyl-L-alanyl-D-glutamyl-L-lysine => Phosphate + H+ + ADP + UDP-N-acetylmuramoyl-L-alanyl-D-glutamyl-L-lysyl-D-alanyl-D-alanine | cytosol | 6.3.2.10 | MAHDIM_02360 | -

Genes: MAHDIM_07305, MAHDIM_02205, MAHDIM_03020, MAHDIM_02355, MAHDIM_08665, MAHDIM_10240, MAHDIM_06615, MAHDIM_11720, MAHDIM_02360, MAHDIM_08660, MAHDIM_05085

Subsystem: PEPTIDOGLYCANSYN-PWY2